Path2Models BMID000000141747: Lysine biosynthesis
Organism: Prochlorococcus marinus (strain MIT 9301)
12 reactions and 10 genes.
The model assigns no subsystems; reactions are grouped by the KEGG pathway of their KEGG reaction, so a group may be only a fragment of its pathway. Arrows are two-way because the pipeline did not curate directions.

reaction | equation | compartment | EC | gene rule | PMID
ATP:L-aspartate 4-phosphotransferase | ATP + L-aspartate(1-) <-> 4-phosphonato-L-aspartic acid(2-) + ADP | intracellular | 2.7.2.4 | P9301_18381 | -
L-Aspartate-4-semialdehyde:NADP+ oxidoreductase (phosphorylating) | H(+) + 4-phosphonato-L-aspartic acid(2-) + NADPH <-> L-aspartate 4-semialdehyde + NADP(+) + phosphate | intracellular | 1.2.1.11 | P9301_18441 | -
L-Homoserine:NAD+ oxidoreductase | H(+) + NADH(2-) + L-aspartate 4-semialdehyde <-> L-homoserine zwitterion + NAD(+) | intracellular | 1.1.1.3 | P9301_11571 | -
L-homoserine:NADP+ oxidoreductase | H(+) + L-aspartate 4-semialdehyde + NADPH <-> L-homoserine zwitterion + NADP(+) | intracellular | 1.1.1.3 | P9301_11571 | -
2,3,4,5-Tetrahydrodipicolinate:NADP+ oxidoreductase | H(+) + NADPH + (S)-2,3-dihydrodipicolinate <-> (S)-2,3,4,5-tetrahydrodipicolinate(2-) + NADP(+) | intracellular | 1.3.1.26 | P9301_10381 | -
LL-2,6-diaminoheptanedioate:2-oxoglutarate aminotransferase | H(+) + H2O + (S)-2,3,4,5-tetrahydrodipicolinate(2-) + L-glutamate <-> 2-oxoglutarate + (2S,6S)-2,6-diaminopimelic acid dizwitterion | intracellular | 2.6.1.83 | P9301_16911 | -
LL-2,6-Diaminoheptanedioate 2-epimerase | (2S,6S)-2,6-diaminopimelic acid dizwitterion <-> meso-2,6-diaminopimelic acid dizwitterion | intracellular | 5.1.1.7 | P9301_09711 | -
meso-2,6-diaminoheptanedioate carboxy-lyase (L-lysine-forming) | H(+) + meso-2,6-diaminopimelic acid dizwitterion <-> CO(2) + L-lysinium(1+) | intracellular | 4.1.1.20 | P9301_11971 | -
UDP-N-acetylmuramoyl-L-alanyl-D-glutamate:(L)-meso-2,6-diaminoheptanedioate gamma-ligase (ADP-forming) | H(+) + UDP-N-acetylmuramoyl-L-alanyl-D-gamma-glutamyl-meso-2,6-diaminoheptanedioate(4-) + ADP + phosphate <-> ATP + meso-2,6-diaminopimelic acid dizwitterion + UDP-N-acetylmuramoyl-L-alanyl-D-glutamate(4-) | intracellular | 6.3.2.13 | P9301_04321 | -
2,3,4,5-Tetrahydrodipicolinate:NAD+ oxidoreductase | H(+) + NADH(2-) + (S)-2,3-dihydrodipicolinate <-> (S)-2,3,4,5-tetrahydrodipicolinate(2-) + NAD(+) | intracellular | 1.3.1.26 | P9301_10381 | -
L-aspartate-4-semialdehyde hydro-lyase [adding pyruvate and cyclizing; (2S,4S)-4-hydroxy-2,3,4,5-tetrahydrodipicolinate-forming] | pyruvate + L-aspartate 4-semialdehyde <-> H(+) + H2O + (4S)-4-hydroxy-2,3,4,5-tetrahydro-(2S)-dipicolinate | intracellular | 4.3.3.-, 4.3.3.7 | P9301_18431 | -
UDP-N-acetylmuramoyl-L-alanyl-D-glutamyl-meso-2,6-diaminoheptanedioate:D-alanyl-D-alanine ligase(ADP-forming) | H(+) + UDP-N-acetylmuramoyl-L-alanyl-D-glutamyl-6-carboxy-L-lysyl-D-alanyl-D-alanine + ADP + phosphate <-> UDP-N-acetylmuramoyl-L-alanyl-D-gamma-glutamyl-meso-2,6-diaminoheptanedioate(4-) + ATP + D-alanyl-D-alanine | intracellular | 6.3.2.10, 6.3.2.15 | P9301_06361 | -

Genes: P9301_18381, P9301_18441, P9301_11571, P9301_16911, P9301_06361, P9301_18431, P9301_10381, P9301_09711, P9301_11971, P9301_04321